Reactions with no subsystem in an organism or community that the file does not name (part 61 of 64)
Subsystem of carveme_com (YunliEricHsieh/IMIC), a genome-scale metabolic model of an organism or community that the file does not name. It holds 20797 reactions and 10497 genes.

reaction | equation | compartment | EC | gene rule | PMID
MNXR100816_c3_r | MNXM1 + MNXM729302 + MNXM10 + MNXM94056 → H2O + MNXM8 + MNXM728337 | cytosol_3 | - | HLX45_11040 or (HLX45_09055 and HLX45_09060) | -
MNXR100816_c3 | H2O + MNXM8 + MNXM728337 → MNXM1 + MNXM729302 + MNXM10 + MNXM94056 | cytosol_3 | - | - | -
MNXR101037_c3_r | MNXM1 + MNXM10 + MNXM23 → MNXM8 + MNXM731834 | cytosol_3 | - | HLX45_06175 | -
MNXR101037_c3 | MNXM8 + MNXM731834 → MNXM1 + MNXM10 + MNXM23 | cytosol_3 | - | HLX45_04700 | -
MNXR101040_c3_r | MNXM1 + MNXM10 + MNXM23 → MNXM8 + MNXM731835 | cytosol_3 | - | HLX45_06180 or HLX45_13940 | -
MNXR101040_c3 | MNXM8 + MNXM731835 → MNXM1 + MNXM10 + MNXM23 | cytosol_3 | - | - | -
MNXR191143_c3_r | MNXM1 + MNXM729302 + MNXM404 + MNXM10 → H2O + MNXM8 + MNXM1106762 | cytosol_3 | - | HLX45_00085 or HLX45_15525 | -
MNXR192685_c3 | MNXM20 + MNXM1106762 → MNXM741173 + MNXM404 | cytosol_3 | - | - | -
MNXR192685_c3_r | MNXM741173 + MNXM404 → MNXM20 + MNXM1106762 | cytosol_3 | - | HLX45_06695 | -
MNXR191143_c3 | H2O + MNXM8 + MNXM1106762 → MNXM1 + MNXM729302 + MNXM404 + MNXM10 | cytosol_3 | - | HLX45_01310 | -
MNXR191290_c3_r | MNXM1 + MNXM10 + MNXM1107898 → MNXM8 + MNXM90126 | cytosol_3 | - | HLX45_10950 or HLX45_11800 | -
MNXR95749_c3 | H2O + MNXM8 + MNXM75 → MNXM26 + 2 MNXM1 + MNXM10 | cytosol_3 | - | - | -
MNXR101439_c3_r | MNXM1 + MNXM10 + MNXM46 → MNXM8 + MNXM1107192 | cytosol_3 | - | HLX45_15090 | -
MNXR101439_c3 | MNXM8 + MNXM1107192 → MNXM1 + MNXM10 + MNXM46 | cytosol_3 | - | HLX45_07125 or (HLX45_01745 and HLX45_03060) or (HLX45_02955 and HLX45_05915) or (HLX45_01735 and HLX45_01740 and HLX45_01745) | -
MNXR102248_c3_r | 2 MNXM1 + MNXM10 + MNXM1021 → H2O + MNXM8 + MNXM1410 | cytosol_3 | - | HLX45_05865 or HLX45_12110 | -
MNXR102248_c3 | H2O + MNXM8 + MNXM1410 → 2 MNXM1 + MNXM10 + MNXM1021 | cytosol_3 | - | HLX45_03780 or HLX45_08760 or HLX45_11005 | -
MNXR157832_c3 | MNXM735438 + MNXM20 + MNXM1021 → MNXM13 + MNXM25 + MNXM733232 | cytosol_3 | - | HLX45_11310 | -
MNXR162796_c3 | MNXM25 + 2 MNXM1 + MNXM1105936 + MNXM12236 → MNXM1105762 + MNXM737340 + MNXM12233 | cytosol_3 | - | HLX45_01430 or HLX45_08855 | -
MNXR99213_c3 | MNXM1105762 + MNXM509 → MNXM1105936 + MNXM223 | cytosol_3 | - | HLX45_06695 | -
MNXR192392_c3 | MNXM1106160 + MNXM1105936 → MNXM1105762 + MNXM1104633 | cytosol_3 | - | HLX45_05075 or HLX45_08605 | -
MNXR192392_c3_r | MNXM1105762 + MNXM1104633 → MNXM1106160 + MNXM1105936 | cytosol_3 | - | HLX45_07935 | -
MNXR96367_c3 | MNXM1105936 + MNXM733506 → MNXM1105762 + MNXM737234 | cytosol_3 | - | - | -
MNXR99543_c3 | MNXM1105762 + 2 MNXM730707 → 2 MNXM1 + MNXM1105936 + 2 MNXM726711 + 2 MNXM883 | cytosol_3 | - | HLX45_13020 | -
MNXR155465_c3 | H2O + MNXM1105936 + MNXM1275 → MNXM729302 + MNXM1105762 + MNXM276 | cytosol_3 | - | HLX45_03095 | -
MNXR104253_c3 | MNXM1105762 + 2 MNXM146231 → 4 MNXM1 + MNXM1105936 + 2 MNXM726711 + 2 MNXM145924 | cytosol_3 | - | HLX45_14125 | -
MNXR155466_c3 | H2O + MNXM1105936 + MNXM1148 → MNXM729302 + MNXM1714 + MNXM1105762 | cytosol_3 | - | HLX45_03095 | -
MNXR192659_c3 | MNXM1105762 + MNXM737340 → MNXM25 + MNXM1105936 | cytosol_3 | - | none (spontaneous) | -
MNXR99245_c3 | 6 H2O + 7 MNXM727276 + MNXM3 + 6 MNXM8 + MNXM314 + 6 MNXM1105936 → 6 MNXM1 + 7 MNXM1104266 + 6 MNXM10 + MNXM11 + MNXM728294 + 6 MNXM1105762 | cytosol_3 | - | HLX45_06695 | -
MNXR191291_c3_r | MNXM1 + MNXM10 + MNXM1107898 → MNXM8 + MNXM1104463 | cytosol_3 | - | HLX45_07510 | -
MNXR191291_c3 | MNXM8 + MNXM1104463 → MNXM1 + MNXM10 + MNXM1107898 | cytosol_3 | - | HLX45_01310 or (HLX45_06515 and HLX45_06525 and HLX45_06530 and HLX45_06535 and HLX45_07870) | -
MNXR105183_c3_r | MNXM1 + MNXM729302 + MNXM10 + MNXM732866 → H2O + MNXM8 + MNXM199 | cytosol_3 | - | HLX45_04700 | -
MNXR105183_c3 | H2O + MNXM8 + MNXM199 → MNXM1 + MNXM729302 + MNXM10 + MNXM732866 | cytosol_3 | - | HLX45_07810 | -
MNXR105209_c3_r | 2 MNXM1 + MNXM10 + MNXM164 → H2O + MNXM8 + MNXM577 | cytosol_3 | - | - | -
MNXR105209_c3 | H2O + MNXM8 + MNXM577 → 2 MNXM1 + MNXM10 + MNXM164 | cytosol_3 | - | HLX45_11900 | -
MNXR100566_c3 | MNXM811 + MNXM164 → MNXM11 + MNXM2195 | cytosol_3 | - | HLX45_05645 | -
MNXR102201_c3 | MNXM1 + MNXM2195 → MNXM13 + MNXM1886 | cytosol_3 | - | HLX45_08140 | -
MNXR102203_c3 | 0.5 MNXM735438 + MNXM1886 → MNXM1635 | cytosol_3 | - | - | -
MNXR145141_c3 | H2O + MNXM1 + MNXM733114 → MNXM729302 + MNXM174 | cytosol_3 | - | HLX45_01695 | -
MNXR189022_c3 | MNXM1104453 + MNXM174 → MNXM11 + MNXM1104385 | cytosol_3 | - | (HLX45_05125 and HLX45_12710) or (HLX45_07865 and HLX45_07870) | -
MNXR188525_c3 | H2O + MNXM1104385 → MNXM9 + MNXM1103769 | cytosol_3 | - | HLX45_03180 or HLX45_06135 | -
MNXR188726_c3 | MNXM9 + MNXM1103769 → MNXM174 + MNXM1103205 | cytosol_3 | - | HLX45_05240 or HLX45_13720 | -
MNXR132656_c3_r | MNXM732487 + MNXM1103205 → MNXM9 + MNXM1103335 | cytosol_3 | - | - | -
MNXR188267_c3 | MNXM3 + MNXM1103335 → MNXM1 + MNXM40333 + MNXM1101868 | cytosol_3 | - | HLX45_09030 | -
MNXR158068_c3 | 4 MNXM1 + MNXM1105912 → H2O + MNXM1092738 | cytosol_3 | - | HLX45_08235 | -
MNXR145290_c3 | MNXM1 + MNXM1455 → MNXM13 + H2O + MNXM730763 | cytosol_3 | - | HLX45_00490 | -
MNXR146413_c3 | MNXM737787 + MNXM730763 → H2O + MNXM739945 + MNXM741553 | cytosol_3 | - | HLX45_07125 or HLX45_09415 or HLX45_13215 | -
MNXR153517_c3_r | MNXM77 + MNXM739945 → MNXM1106095 | cytosol_3 | - | - | -
MNXR147046_c3 | H2O + MNXM1106095 → MNXM9 + MNXM1107898 | cytosol_3 | - | HLX45_15050 | -
MNXR191977_c3_r | MNXM1107898 → MNXM1105857 | cytosol_3 | - | HLX45_03240 or HLX45_14100 | -
MNXR191977_c3 | MNXM1105857 → MNXM1107898 | cytosol_3 | - | HLX45_00085 or HLX45_15525 | -
MNXR191975_c3_r | MNXM1107898 → MNXM1105858 | cytosol_3 | - | HLX45_09610 | -
MNXR191970_c3_r | MNXM1105858 + MNXM1137670 → H2O + MNXM1104316 | cytosol_3 | - | - | -
MNXR192018_c3_r | MNXM1105858 → MNXM1106065 | cytosol_3 | - | HLX45_04000 | -
MNXR192432_c3 | H2O + MNXM1106065 → MNXM9 + MNXM1137670 | cytosol_3 | - | HLX45_13720 | -
MNXR151542_c3_r | 2 MNXM1137670 → H2O + MNXM726888 | cytosol_3 | - | none (spontaneous) | -
MNXR151542_c3 | H2O + MNXM726888 → 2 MNXM1137670 | cytosol_3 | - | - | -
MNXR134274_c3_r | MNXM1137670 → MNXM1105026 | cytosol_3 | - | HLX45_10490 | -
MNXR134274_c3 | MNXM1105026 → MNXM1137670 | cytosol_3 | - | HLX45_14125 | -
MNXR107082_c3_r | MNXM1105026 → MNXM1105027 | cytosol_3 | - | - | -
MNXR107082_c3 | MNXM1105027 → MNXM1105026 | cytosol_3 | - | HLX45_01695 | -
MNXR146171_c3 | MNXM9 + MNXM625 → MNXM168 + MNXM1108138 | cytosol_3 | - | HLX45_00865 | -
MNXR146171_c3_r | MNXM168 + MNXM1108138 → MNXM9 + MNXM625 | cytosol_3 | - | HLX45_01885 | -
MNXR97079_c3 | MNXM3 + MNXM625 → MNXM1 + MNXM40333 + MNXM432 | cytosol_3 | - | HLX45_06190 | -
MNXR188257_c3 | MNXM1 + MNXM738702 + MNXM1102163 → MNXM5 + MNXM1105941 | cytosol_3 | - | HLX45_10530 or (HLX45_10530 and HLX45_10535) | -
MNXR104541_c3 | H2O + MNXM5 + MNXM172 → MNXM25 + 2 MNXM1 + MNXM738702 | cytosol_3 | - | HLX45_11525 and HLX45_11530 and HLX45_11535 | -
MNXR145320_c3 | MNXM1 + MNXM738702 + MNXM726902 → MNXM5 + MNXM1202 | cytosol_3 | - | HLX45_01585 or (HLX45_01585 and HLX45_08675) | -
MNXR190908_c3 | MNXM1202 → H2O + MNXM1103447 | cytosol_3 | - | HLX45_09660 | -
MNXR160174_c3 | 4 MNXM1 + MNXM727276 + MNXM8 + MNXM1103447 → MNXM13 + MNXM10 + MNXM1093322 | cytosol_3 | - | HLX45_11000 | -
MNXR159546_c3 | MNXM1105936 + MNXM1093322 → 4 MNXM1 + MNXM1105762 + MNXM1104649 | cytosol_3 | - | HLX45_00135 | -
MNXR190958_c3 | H2O + MNXM1104649 → MNXM1104693 | cytosol_3 | - | HLX45_06040 or HLX45_12545 or HLX45_13110 | -
MNXR146493_c3 | MNXM1105762 + MNXM232 → MNXM1105936 + MNXM191 | cytosol_3 | - | HLX45_14865 | -
MNXR99246_c3 | 8 H2O + 9 MNXM727276 + MNXM3 + 8 MNXM8 + MNXM1107708 + 7 MNXM1105936 → 8 MNXM1 + 9 MNXM1104266 + 8 MNXM10 + MNXM11 + MNXM728294 + 7 MNXM1105762 | cytosol_3 | - | HLX45_06695 | -
MNXR100915_c3 | 22 MNXM1 + MNXM1104266 + 15 MNXM738702 + 8 MNXM1106093 → 8 MNXM13 + 7 H2O + 15 MNXM5 + 9 MNXM727276 + MNXM1107708 | cytosol_3 | - | - | -
MNXR151340_c3 | MNXM727276 + MNXM3 + MNXM1107708 → MNXM11 + MNXM728294 + MNXM1105956 | cytosol_3 | - | HLX45_10935 | -
MNXR180668_c3 | H2O + MNXM1105956 → MNXM1 + MNXM727276 + MNXM1107708 | cytosol_3 | - | HLX45_06040 or HLX45_12545 or HLX45_13110 | -
MNXR188305_c3 | 17 MNXM1 + MNXM1104266 + 12 MNXM738702 + 6 MNXM1106093 → 6 MNXM13 + 5 H2O + 12 MNXM5 + 7 MNXM727276 + MNXM314 | cytosol_3 | - | HLX45_07670 | -
MNXR191004_c3 | MNXM727276 + MNXM3 + MNXM314 → MNXM11 + MNXM728294 + MNXM1104283 | cytosol_3 | - | - | -
MNXR104650_c3 | 3 H2O + 3 MNXM5 + MNXM124865 → 5 MNXM1 + 3 MNXM738702 + MNXM726339 | cytosol_3 | - | HLX45_01160 and HLX45_01165 | -
MNXR100923_c3 | 19 MNXM1 + MNXM1104266 + 13 MNXM738702 + 7 MNXM1106093 → 7 MNXM13 + 6 H2O + 13 MNXM5 + 8 MNXM727276 + MNXM1107900 | cytosol_3 | - | HLX45_10960 | -
MNXR191012_c3 | MNXM727276 + MNXM3 + MNXM1107900 → MNXM11 + MNXM728294 + MNXM1106135 | cytosol_3 | - | HLX45_12985 or HLX45_14630 or (HLX45_07600 and HLX45_14625) or (HLX45_07600 and HLX45_12985 and HLX45_14625) | -
MNXR190846_c3 | MNXM1106135 → MNXM1104633 | cytosol_3 | - | HLX45_08570 | -
MNXR190846_c3_r | MNXM1104633 → MNXM1106135 | cytosol_3 | - | - | -
MNXR192055_c3_r | H2O + MNXM1104633 → MNXM1106166 | cytosol_3 | - | HLX45_10650 | -
MNXR192518_c3_r | MNXM8 + MNXM1106166 → MNXM1 + MNXM10 + MNXM1104713 | cytosol_3 | - | - | -
MNXR190505_c3_r | MNXM727276 + MNXM1104713 → MNXM1104266 + MNXM1104283 | cytosol_3 | - | HLX45_06465 or HLX45_06470 | -
MNXR189688_c3 | 20 MNXM1 + MNXM1104266 + 14 MNXM738702 + 7 MNXM1106093 → 7 MNXM13 + 6 H2O + MNXM108 + 14 MNXM5 + 8 MNXM727276 | cytosol_3 | - | HLX45_01400 or HLX45_02140 or HLX45_13045 | -
MNXR191008_c3 | MNXM108 + MNXM727276 + MNXM3 → MNXM11 + MNXM728294 + MNXM1106160 | cytosol_3 | - | HLX45_06040 or HLX45_12545 or HLX45_13110 | -
MNXR190507_c3_r | MNXM1104266 + MNXM1106160 → MNXM727276 + MNXM1104572 | cytosol_3 | - | HLX45_06710 or HLX45_09635 | -
MNXR157256_c3 | MNXM727276 + MNXM3 + MNXM3382 → MNXM11 + MNXM728294 + MNXM733470 | cytosol_3 | - | HLX45_06695 | -
MNXR105196_c3 | MNXM1105936 + MNXM733470 → MNXM1105762 + MNXM732308 | cytosol_3 | - | - | -
MNXR152808_c3_r | MNXM1105762 + MNXM1106007 → MNXM1093479 + MNXM1105936 | cytosol_3 | - | HLX45_15110 | -
MNXR99247_c3 | 7 H2O + 8 MNXM727276 + MNXM3 + 7 MNXM8 + MNXM1107900 + 6 MNXM1105936 → 7 MNXM1 + 8 MNXM1104266 + 7 MNXM10 + MNXM11 + MNXM728294 + 6 MNXM1105762 | cytosol_3 | - | HLX45_06695 | -
MNXR188337_c3 | H2O + MNXM1104266 + MNXM69 → MNXM1 + MNXM727276 + MNXM1107192 | cytosol_3 | - | HLX45_05560 | -
MNXR159576_c3 | MNXM12236 + MNXM1107192 → MNXM46 + MNXM12233 | cytosol_3 | - | HLX45_09900 | -
MNXR96100_c3 | MNXM1105732 + MNXM46 → MNXM23 + MNXM1108206 | cytosol_3 | - | HLX45_11760 | -
MNXR138060_c3 | MNXM3 + MNXM1108206 + MNXM732471 → MNXM1 + MNXM11 + MNXM728294 + MNXM722743 | cytosol_3 | - | HLX45_07125 or HLX45_09415 or HLX45_13215 | -
MNXR100935_c3 | MNXM1 + MNXM1170 → MNXM13 + MNXM1238 | cytosol_3 | - | HLX45_01880 | -
MNXR105224_c3 | MNXM1238 → MNXM901 | cytosol_3 | - | HLX45_04700 | -
MNXR103434_c3 | MNXM901 → MNXM186 | cytosol_3 | - | HLX45_02905 or HLX45_13475 or (HLX45_11180 and HLX45_13475) | -
MNXR104868_c3 | MNXM1104056 + MNXM186 → MNXM739945 + MNXM733314 | cytosol_3 | - | none (spontaneous) | -
MNXR104868_c3_r | MNXM739945 + MNXM733314 → MNXM1104056 + MNXM186 | cytosol_3 | - | - | -
MNXR189850_c3 | MNXM1104056 → MNXM145 | cytosol_3 | - | HLX45_10705 and HLX45_10710 | -
MNXR162615_c3 | H2O + MNXM145 → MNXM9 + MNXM735687 | cytosol_3 | - | HLX45_06705 | -
MNXR146238_c3 | MNXM3 + MNXM735687 → MNXM1 + MNXM40333 + MNXM145 | cytosol_3 | - | HLX45_07865 and HLX45_07870 | -
MNXR189850_c3_r | MNXM145 → MNXM1104056 | cytosol_3 | - | HLX45_15850 | -
MNXR189820_c3_r | MNXM1104056 → MNXM1103205 | cytosol_3 | - | HLX45_12130 or HLX45_12665 | -
MNXR188726_c3_r | MNXM174 + MNXM1103205 → MNXM9 + MNXM1103769 | cytosol_3 | - | - | -
MNXR146176_c3 | MNXM9 + MNXM647 → MNXM1108138 + MNXM733114 | cytosol_3 | - | - | -
MNXR146176_c3_r | MNXM1108138 + MNXM733114 → MNXM9 + MNXM647 | cytosol_3 | - | HLX45_10480 | -
MNXR153330_c3 | MNXM3 + MNXM647 → MNXM1 + MNXM40333 + MNXM736654 | cytosol_3 | - | HLX45_02335 or HLX45_13020 | -
MNXR145437_c3 | MNXM1 + MNXM3 + MNXM729132 → MNXM11 + MNXM732890 | cytosol_3 | - | HLX45_00450 or HLX45_12445 | -
MNXR101080_c3 | MNXM732890 → MNXM728294 + MNXM147499 | cytosol_3 | - | HLX45_05810 | -
MNXR101425_c3 | H2O + MNXM1 + MNXM3509 → MNXM729302 + MNXM386 | cytosol_3 | - | HLX45_00625 | -
MNXR146568_c3_r | MNXM1108138 + MNXM386 → MNXM9 + MNXM420 | cytosol_3 | - | HLX45_08215 | -
MNXR104885_c3 | MNXM3 + MNXM420 → MNXM1 + MNXM40333 + MNXM257 | cytosol_3 | - | HLX45_10735 | -
MNXR153215_c3 | MNXM1 + MNXM1103718 + MNXM730435 → MNXM11 + MNXM730948 | cytosol_3 | - | HLX45_12645 | -
MNXR153163_c3 | MNXM3 + MNXM730948 → MNXM1 + MNXM40333 + MNXM1641 | cytosol_3 | - | HLX45_02955 or HLX45_07040 | -
MNXR188381_c3 | MNXM1641 → MNXM1103302 + MNXM1168 | cytosol_3 | - | HLX45_01745 | -
MNXR153595_c3 | MNXM1 + MNXM1091982 → H2O + MNXM511 | cytosol_3 | - | none (spontaneous) | -
MNXR188456_c3_r | MNXM738702 + MNXM511 → MNXM5 + MNXM1102150 | cytosol_3 | - | HLX45_02810 | -
MNXR145718_c3 | 2 MNXM1 + MNXM738702 + MNXM1102150 → MNXM5 + MNXM1104393 | cytosol_3 | - | HLX45_02600 | -
MNXR145582_c3 | MNXM123 + MNXM1104393 → MNXM1 + MNXM1103936 + MNXM738804 | cytosol_3 | - | HLX45_07125 or (HLX45_01735 and HLX45_01740 and HLX45_01745) | -
MNXR188141_c3 | MNXM8 + MNXM29 + MNXM1103936 → MNXM13 + MNXM729302 + MNXM10 + MNXM1102150 | cytosol_3 | - | HLX45_01310 | -
MNXR188916_c3 | MNXM234 + MNXM1102150 → MNXM281 + MNXM257 | cytosol_3 | - | - | -
MNXR97804_c3 | MNXM3 + MNXM257 → MNXM40333 + MNXM152 | cytosol_3 | - | HLX45_06060 or HLX45_11790 or HLX45_12285 or HLX45_12980 | -
MNXR101937_c3 | MNXM3 + MNXM152 → MNXM40333 + MNXM394 | cytosol_3 | - | HLX45_01905 | -
MNXR101887_c3 | MNXM8 + MNXM394 → MNXM1 + MNXM5 + MNXM152 | cytosol_3 | - | HLX45_05790 | -
MNXR97804_c3_r | MNXM40333 + MNXM152 → MNXM3 + MNXM257 | cytosol_3 | - | HLX45_06060 or HLX45_12980 | -
MNXR102035_c3 | H2O + MNXM257 → MNXM9 + MNXM420 | cytosol_3 | - | HLX45_06435 or HLX45_09435 | -
MNXR146568_c3 | MNXM9 + MNXM420 → MNXM1108138 + MNXM386 | cytosol_3 | - | - | -
MNXR146182_c3_r | MNXM732487 + MNXM1108138 → MNXM9 + MNXM935 | cytosol_3 | - | HLX45_06825 | -
MNXR132656_c3 | MNXM9 + MNXM1103335 → MNXM732487 + MNXM1103205 | cytosol_3 | - | - | -
MNXR163030_c3 | MNXM9 + MNXM1106022 → MNXM1137670 + MNXM1106065 | cytosol_3 | - | - | -
MNXR192018_c3 | MNXM1106065 → MNXM1105858 | cytosol_3 | - | - | -
MNXR190452_c3_r | MNXM9 + MNXM1105760 → H2O + MNXM1102173 | cytosol_3 | - | HLX45_10280 | -
MNXR190452_c3 | H2O + MNXM1102173 → MNXM9 + MNXM1105760 | cytosol_3 | - | - | -
MNXR190611_c3_r | MNXM1105760 + MNXM123 → H2O + MNXM1102167 | cytosol_3 | - | HLX45_03775 or HLX45_13265 | -
MNXR152915_c3 | H2O + MNXM1102167 → MNXM168 + MNXM731817 | cytosol_3 | - | HLX45_07710 | -
MNXR146297_c3 | H2O + MNXM731817 → MNXM123 + MNXM1108051 | cytosol_3 | - | HLX45_02905 or HLX45_13475 or (HLX45_11180 and HLX45_13475) | -
MNXR188219_c3 | MNXM1102072 + MNXM123 → MNXM1 + MNXM1102167 + MNXM738804 | cytosol_3 | - | - | -
MNXR190611_c3 | H2O + MNXM1102167 → MNXM1105760 + MNXM123 | cytosol_3 | - | HLX45_01310 | -
MNXR145603_c3 | MNXM123 + MNXM733156 → MNXM738804 + MNXM1103841 | cytosol_3 | - | HLX45_10950 or HLX45_11800 | -
MNXR188373_c3 | H2O + MNXM3 + MNXM738804 → MNXM9 + MNXM11 + MNXM1102072 | cytosol_3 | - | HLX45_12645 | -
MNXR190670_c3 | MNXM1102072 + MNXM558 → MNXM1 + MNXM1102167 + MNXM223 | cytosol_3 | - | HLX45_02925 | -
MNXR188491_c3 | MNXM1 + MNXM1104453 + MNXM274 → MNXM11 + MNXM1108016 | cytosol_3 | - | HLX45_02810 | -
MNXR95841_c3 | MNXM1 + MNXM3 + MNXM355 → MNXM8 + MNXM11 | cytosol_3 | - | HLX45_10605 | -
MNXR95751_c3 | H2O + MNXM8 + MNXM821 → 2 MNXM1 + MNXM10 + MNXM1094052 | cytosol_3 | - | HLX45_04600 or HLX45_05810 or HLX45_07520 or HLX45_13765 | -
MNXR188515_c3 | 2 MNXM1 + MNXM1104453 + MNXM555 → MNXM13 + MNXM11 + MNXM1108016 | cytosol_3 | - | HLX45_06600 | -
MNXR102180_c3 | MNXM1 + MNXM1602 → MNXM13 + MNXM404 | cytosol_3 | - | HLX45_09585 | -
MNXR188594_c3 | MNXM1 + MNXM1103557 → MNXM13 + MNXM1104823 | cytosol_3 | - | HLX45_07125 | -
MNXR142617_c3 | MNXM1 + MNXM730308 → MNXM13 + MNXM146251 | cytosol_3 | - | HLX45_02195 | -
MNXR143163_c3 | MNXM146251 → MNXM727978 | cytosol_3 | - | HLX45_06055 | -
MNXR152226_c3 | H2O + MNXM727978 → MNXM730267 | cytosol_3 | - | HLX45_08520 | -
MNXR151677_c3 | MNXM730267 → MNXM23 + MNXM172 | cytosol_3 | - | - | -
MNXR188864_c3_r | MNXM5 + MNXM727276 + MNXM172 → MNXM1 + MNXM738702 + MNXM1104774 | cytosol_3 | - | HLX45_14860 | -
MNXR188433_c3 | MNXM1104774 → MNXM1107904 | cytosol_3 | - | HLX45_08945 | -
MNXR101657_c3_r | MNXM1107904 → MNXM738783 | cytosol_3 | - | HLX45_02810 | -
MNXR101657_c3 | MNXM738783 → MNXM1107904 | cytosol_3 | - | HLX45_04080 or (HLX45_11185 and HLX45_11190 and HLX45_11195 and HLX45_11200) | -
MNXR188435_c3 | MNXM1104774 → MNXM738783 | cytosol_3 | - | HLX45_05430 or (HLX45_03440 and HLX45_03445) | -
MNXR188565_c3 | MNXM1104774 + MNXM729595 → MNXM25 + MNXM1103802 | cytosol_3 | - | HLX45_08145 | -
MNXR188878_c3 | MNXM25 + MNXM727276 + MNXM3 → MNXM9 + MNXM40333 + MNXM1104774 | cytosol_3 | - | - | -
MNXR160151_c3 | MNXM1104774 + MNXM1092867 → MNXM25 + MNXM1092868 | cytosol_3 | - | HLX45_06945 | -
MNXR157846_c3 | MNXM727276 + MNXM1092868 → MNXM1104266 + MNXM1093064 | cytosol_3 | - | - | -
MNXR157847_c3 | H2O + MNXM1093064 → MNXM1 + MNXM727276 + MNXM289 | cytosol_3 | - | HLX45_02925 | -
MNXR102209_c3 | MNXM1 + MNXM741175 → MNXM13 + MNXM118 | cytosol_3 | - | HLX45_07510 | -
MNXR145008_c3 | MNXM741173 + MNXM3 + MNXM118 → MNXM1 + MNXM9 + MNXM40333 + MNXM731265 | cytosol_3 | - | - | -
MNXR102243_c3 | MNXM1 + MNXM20 → MNXM13 + MNXM172 | cytosol_3 | - | HLX45_03780 or HLX45_08760 or HLX45_11005 | -
MNXR102302_c3 | 2 MNXM1 + MNXM738702 + MNXM1105060 → MNXM5 + MNXM114 | cytosol_3 | - | HLX45_01265 | -
MNXR95711_c3_r | MNXM5 + MNXM89612 → MNXM1 + MNXM738702 + MNXM435 | cytosol_3 | - | HLX45_02925 | -
MNXR103098_c3 | MNXM1 + MNXM730898 → MNXM13 + MNXM373 | cytosol_3 | - | HLX45_05100 | -
MNXR190696_c3 | MNXM1 + MNXM3 + MNXM373 → MNXM11 + MNXM1104543 | cytosol_3 | - | - | -
MNXR190944_c3 | MNXM3 + MNXM1104543 → MNXM1 + MNXM40333 + MNXM727276 | cytosol_3 | - | HLX45_03000 | -
MNXR151441_c3 | MNXM1 + MNXM737312 → MNXM13 + H2O + MNXM730221 | cytosol_3 | - | HLX45_02350 | -
MNXR126234_c3_r | MNXM741173 + MNXM730221 → MNXM20 + MNXM741664 | cytosol_3 | - | HLX45_05090 | -
MNXR95698_c3 | MNXM20 + MNXM1105732 → MNXM741173 + MNXM23 | cytosol_3 | - | HLX45_04325 or HLX45_07550 | -
MNXR104504_c3 | MNXM737787 + MNXM23 → MNXM1105732 + MNXM392 | cytosol_3 | - | HLX45_11525 and HLX45_11530 | -
MNXR95693_c3 | MNXM1105732 → MNXM1105731 | cytosol_3 | - | HLX45_03325 or HLX45_04315 | -
MNXR190644_c3 | MNXM3 + 2 MNXM1105731 → MNXM1 + MNXM9 + MNXM40333 + MNXM1104679 | cytosol_3 | - | HLX45_01310 | -
MNXR146695_c3 | MNXM3 + MNXM1104679 + MNXM1446 → MNXM1 + MNXM9 + MNXM40333 + MNXM732166 | cytosol_3 | - | HLX45_13030 | -
MNXR103233_c3 | MNXM1 + MNXM7660 → MNXM13 + MNXM739592 | cytosol_3 | - | HLX45_07090 or HLX45_12130 or HLX45_12665 | -
MNXR188806_c3 | MNXM1 + MNXM738702 + MNXM1093448 → MNXM5 + MNXM4930 | cytosol_3 | - | HLX45_02905 or HLX45_13475 or (HLX45_11180 and HLX45_13475) | -
MNXR188806_c3_r | MNXM5 + MNXM4930 → MNXM1 + MNXM738702 + MNXM1093448 | cytosol_3 | - | HLX45_05105 | -
MNXR190498_c3_r | MNXM727276 + MNXM1093448 → MNXM1104266 + MNXM1103616 | cytosol_3 | - | - | -
MNXR188826_c3 | MNXM737787 + MNXM1104266 → MNXM727276 + MNXM418 | cytosol_3 | - | HLX45_07725 | -
MNXR97007_c3 | MNXM124865 + MNXM418 → MNXM26 + MNXM1 + MNXM738068 | cytosol_3 | - | HLX45_03550 | -
MNXR188820_c3 | MNXM1 + MNXM3 + MNXM58 → MNXM11 + MNXM1103086 | cytosol_3 | - | - | -
MNXR190488_c3 | MNXM3 + MNXM1103086 → MNXM1 + MNXM40333 + MNXM1104555 | cytosol_3 | - | HLX45_12395 | -
MNXR145903_c3 | MNXM1104555 + MNXM741334 → 2 MNXM1 + MNXM1103458 + MNXM726339 + MNXM729076 | cytosol_3 | - | HLX45_10215 | -
MNXR101032_c3 | MNXM1 + MNXM713 → MNXM13 + MNXM282 | cytosol_3 | - | HLX45_15795 or (HLX45_10705 and HLX45_10710) | -
MNXR99492_c3 | MNXM735438 + MNXM162674 + MNXM282 → H2O + MNXM1 + MNXM1105927 + MNXM726339 + MNXM2212 | cytosol_3 | - | HLX45_05430 or HLX45_08835 | -
MNXR191196_c3 | 2 MNXM1 + 2 MNXM1107906 → MNXM735438 + MNXM732620 | cytosol_3 | - | - | -
MNXR101486_c3 | MNXM732620 + MNXM738804 → H2O + MNXM8825 | cytosol_3 | - | HLX45_10780 | -
MNXR145595_c3 | MNXM741334 + MNXM8825 → H2O + MNXM729076 + MNXM738804 | cytosol_3 | - | HLX45_00210 | -
MNXR101474_c3 | H2O + MNXM738804 → MNXM729302 + MNXM159 + MNXM652 | cytosol_3 | - | HLX45_03740 | -
MNXR188559_c3 | MNXM727276 + MNXM159 → MNXM1106156 + MNXM39 | cytosol_3 | - | HLX45_09085 and HLX45_09090 and HLX45_09095 and HLX45_09100 | -
MNXR105195_c3 | MNXM1104266 + MNXM1106156 → MNXM727276 + MNXM147794 | cytosol_3 | - | HLX45_07865 and HLX45_07870 | -
MNXR105195_c3_r | MNXM727276 + MNXM147794 → MNXM1104266 + MNXM1106156 | cytosol_3 | - | - | -
MNXR157846_c3_r | MNXM1104266 + MNXM1093064 → MNXM727276 + MNXM1092868 | cytosol_3 | - | none (spontaneous) | -
MNXR153509_c3 | 7 H2O + MNXM108 + 8 MNXM727276 + MNXM3 + 7 MNXM8 + 7 MNXM1105936 → 7 MNXM1 + 8 MNXM1104266 + 7 MNXM10 + MNXM11 + MNXM728294 + 7 MNXM1105762 | cytosol_3 | - | HLX45_06705 | -
MNXR145929_c3_r | MNXM1104266 + MNXM1277 → MNXM727276 + MNXM730606 | cytosol_3 | - | HLX45_15355 | -
MNXR190496_c3 | MNXM727276 + MNXM1104585 → MNXM1104266 + MNXM1106156 | cytosol_3 | - | HLX45_14125 | -
MNXR188437_c3 | MNXM727276 + MNXM8 + MNXM305 → MNXM13 + MNXM10 + MNXM1106156 | cytosol_3 | - | HLX45_01270 | -
MNXR188439_c3 | MNXM727276 + MNXM8 + MNXM821 → MNXM1 + MNXM10 + MNXM1106156 | cytosol_3 | - | HLX45_08535 | -
MNXR188864_c3 | MNXM1 + MNXM738702 + MNXM1104774 → MNXM5 + MNXM727276 + MNXM172 | cytosol_3 | - | HLX45_14785 and HLX45_14790 | -
MNXR153007_c3_r | MNXM5 + MNXM732880 → MNXM1 + MNXM738702 + MNXM734859 | cytosol_3 | - | HLX45_11760 | -
MNXR104719_c3 | MNXM1 + MNXM737997 → MNXM13 + MNXM732052 | cytosol_3 | - | - | -
MNXR100682_c3 | MNXM8 + MNXM732052 → MNXM1 + MNXM10 + MNXM475 | cytosol_3 | - | HLX45_05865 | -
MNXR104843_c3 | MNXM1 + MNXM1492 → MNXM13 + MNXM1697 | cytosol_3 | - | HLX45_00865 | -
MNXR190579_c3 | MNXM3 + MNXM877 + MNXM1697 → MNXM1 + MNXM9 + MNXM40333 + MNXM1104880 | cytosol_3 | - | HLX45_09950 | -
MNXR188922_c3 | MNXM1 + MNXM960 + MNXM1101289 → MNXM11 + MNXM662 | cytosol_3 | - | HLX45_13580 or HLX45_13905 | -
MNXR104823_c3 | H2O + MNXM662 → MNXM9 + MNXM730135 | cytosol_3 | - | HLX45_14425 | -
MNXR104886_c3 | MNXM3 + MNXM730135 → MNXM1 + MNXM728294 + MNXM256 | cytosol_3 | - | - | -
MNXR163018_c3 | MNXM1 + 2 MNXM738702 + MNXM1094296 → H2O + 2 MNXM5 + MNXM1091955 | cytosol_3 | - | HLX45_13065 | -
MNXR163016_c3 | MNXM1091955 + MNXM1094297 → H2O + MNXM107 + MNXM1091744 | cytosol_3 | - | HLX45_01615 or HLX45_03590 or HLX45_04145 or HLX45_10930 or HLX45_11570 | -
MNXR190914_c3_r | MNXM5 + MNXM1103936 → MNXM1 + MNXM738702 + MNXM281 | cytosol_3 | - | HLX45_06060 or HLX45_11790 or HLX45_12285 or HLX45_12980 | -
MNXR163020_c3 | MNXM1 + 2 MNXM738702 + MNXM1094296 → H2O + 2 MNXM5 + MNXM1091699 | cytosol_3 | - | HLX45_14290 | -
MNXR163017_c3 | MNXM1094297 + MNXM1091699 → H2O + MNXM107 + MNXM1091709 | cytosol_3 | - | HLX45_08800 | -
MNXR100098_c3_r | MNXM5 + 2 MNXM490899 → MNXM1 + MNXM738702 + MNXM729383 | cytosol_3 | - | HLX45_01695 | -
MNXR163022_c3 | MNXM1 + MNXM738702 + 2 MNXM1094296 → MNXM5 + 2 MNXM1094298 | cytosol_3 | - | HLX45_15795 or (HLX45_10705 and HLX45_10710) | -
MNXR163023_c3 | MNXM1 + MNXM738702 + 2 MNXM1094298 → MNXM5 + 2 MNXM1094297 | cytosol_3 | - | HLX45_06990 or HLX45_06995 or (HLX45_06990 and HLX45_06995) | -
MNXR145320_c3_r | MNXM5 + MNXM1202 → MNXM1 + MNXM738702 + MNXM726902 | cytosol_3 | - | - | -
MNXR152004_c3 | MNXM1 + MNXM738702 + MNXM731472 → MNXM5 + MNXM1107410 | cytosol_3 | - | HLX45_07190 | -
MNXR152000_c3 | MNXM3 + MNXM1105732 + MNXM1107410 → MNXM1 + MNXM9 + MNXM40333 + MNXM732162 | cytosol_3 | - | HLX45_05895 | -
MNXR195387_c3 | MNXM1 + 8 MNXM83 + MNXM1103344 → 8 MNXM11 + MNXM1137672 | cytosol_3 | - | HLX45_05765 | -
MNXR146667_c3 | H2O + MNXM1137672 → MNXM1 + MNXM9 + MNXM733031 | cytosol_3 | - | HLX45_10660 | -
MNXR105091_c3 | H2O + 2 MNXM1 + MNXM733673 → MNXM13 + 2 MNXM729302 + MNXM69 | cytosol_3 | - | HLX45_08080 | -
MNXR100304_c3 | H2O + MNXM8 + MNXM69 → 2 MNXM1 + MNXM10 + MNXM291 | cytosol_3 | - | HLX45_00660 | -
MNXR105140_c3 | 4 MNXM1 + MNXM414 → 4 MNXM13 + MNXM735625 | cytosol_3 | - | HLX45_03910 | -
MNXR108046_c3_r | H2O + MNXM1 + MNXM957 → MNXM1714 | cytosol_3 | - | HLX45_13045 | -
MNXR108046_c3 | MNXM1714 → H2O + MNXM1 + MNXM957 | cytosol_3 | - | - | -
MNXR94991_c3_r | 2 MNXM1 + MNXM738702 + MNXM192 → H2O + MNXM5 + MNXM422 | cytosol_3 | - | HLX45_01700 or HLX45_09640 or HLX45_11805 | -
MNXR104378_c3_r | MNXM5 + MNXM602 → MNXM1 + MNXM738702 + MNXM611 | cytosol_3 | - | HLX45_14865 | -
MNXR190644_c3_r | MNXM1 + MNXM9 + MNXM40333 + MNXM1104679 → MNXM3 + 2 MNXM1105731 | cytosol_3 | - | HLX45_04325 or HLX45_07550 | -
MNXR95693_c3_r | MNXM1105731 → MNXM1105732 | cytosol_3 | - | HLX45_01400 or HLX45_13045 | -
MNXR105217_c3 | MNXM1105732 + MNXM732866 → MNXM23 + MNXM199 | cytosol_3 | - | HLX45_04700 | -
MNXR96230_c3 | MNXM20 + MNXM199 → MNXM741173 + MNXM732866 | cytosol_3 | - | HLX45_14705 | -
MNXR188587_c3 | MNXM727276 + MNXM8 + MNXM732866 → MNXM13 + MNXM10 + MNXM1104531 | cytosol_3 | - | HLX45_06365 | -
MNXR96230_c3_r | MNXM741173 + MNXM732866 → MNXM20 + MNXM199 | cytosol_3 | - | - | -
MNXR105217_c3_r | MNXM23 + MNXM199 → MNXM1105732 + MNXM732866 | cytosol_3 | - | - | -
MNXR154647_c3_r | MNXM37 + MNXM1105732 → H2O + MNXM1092537 | cytosol_3 | - | HLX45_02925 | -
MNXR154647_c3 | H2O + MNXM1092537 → MNXM37 + MNXM1105732 | cytosol_3 | - | HLX45_02925 | -
MNXR123344_c3_r | MNXM1108206 + MNXM1105732 → H2O + MNXM40494 | cytosol_3 | - | HLX45_01595 | -
MNXR123344_c3 | H2O + MNXM40494 → MNXM1108206 + MNXM1105732 | cytosol_3 | - | HLX45_02925 | -
MNXR137141_c3_r | MNXM1105732 + MNXM738804 → H2O + MNXM1 + MNXM8868 | cytosol_3 | - | HLX45_07670 | -
MNXR95726_c3_r | MNXM1 + MNXM738702 + MNXM75 → MNXM5 + MNXM1108092 | cytosol_3 | - | HLX45_02925 | -
MNXR95725_c3_r | MNXM8 + MNXM1108092 → MNXM1 + MNXM10 + MNXM75 | cytosol_3 | - | HLX45_02925 | -
MNXR96341_c3_r | 2 MNXM1 + MNXM1105732 + MNXM304 → MNXM738068 + MNXM1020 | cytosol_3 | - | HLX45_11790 or HLX45_12285 | -
MNXR96341_c3 | MNXM738068 + MNXM1020 → 2 MNXM1 + MNXM1105732 + MNXM304 | cytosol_3 | - | HLX45_07430 | -
MNXR154652_c3_r | MNXM142 + MNXM1105732 → H2O + MNXM1092536 | cytosol_3 | - | - | -
MNXR154652_c3 | H2O + MNXM1092536 → MNXM142 + MNXM1105732 | cytosol_3 | - | HLX45_07210 or HLX45_07215 or (HLX45_07210 and HLX45_07215) | -
MNXR154654_c3_r | MNXM1105732 + MNXM29 → H2O + MNXM1092540 | cytosol_3 | - | HLX45_08700 | -
MNXR154654_c3 | H2O + MNXM1092540 → MNXM1105732 + MNXM29 | cytosol_3 | - | HLX45_04770 | -
MNXR137143_c3_r | MNXM741173 + MNXM1105732 → H2O + MNXM8263 | cytosol_3 | - | HLX45_15555 | -
MNXR137143_c3 | H2O + MNXM8263 → MNXM741173 + MNXM1105732 | cytosol_3 | - | HLX45_01595 | -
MNXR154655_c3_r | MNXM1105732 + MNXM1106762 → H2O + MNXM1092539 | cytosol_3 | - | - | -
MNXR154655_c3 | H2O + MNXM1092539 → MNXM1105732 + MNXM1106762 | cytosol_3 | - | HLX45_11885 | -
MNXR154656_c3_r | MNXM1105732 + MNXM1107769 → H2O + MNXM1092538 | cytosol_3 | - | HLX45_02025 | -
MNXR154656_c3 | H2O + MNXM1092538 → MNXM1105732 + MNXM1107769 | cytosol_3 | - | HLX45_11885 | -
MNXR157872_c3_r | MNXM1 + MNXM29 + MNXM1106762 → H2O + MNXM1093060 | cytosol_3 | - | HLX45_01695 | -
MNXR157872_c3 | H2O + MNXM1093060 → MNXM1 + MNXM29 + MNXM1106762 | cytosol_3 | - | HLX45_07125 or HLX45_09415 or HLX45_13215 | -
MNXR97428_c3_r | MNXM1 + MNXM465 → H2O + MNXM252 | cytosol_3 | - | HLX45_11790 or HLX45_12285 | -
MNXR97424_c3 | MNXM8 + MNXM252 → MNXM1 + MNXM10 + MNXM235 | cytosol_3 | - | HLX45_01310 or (HLX45_04560 and HLX45_06525 and HLX45_07080) | -
MNXR192434_c3_r | MNXM1 + MNXM738702 + MNXM1104491 → MNXM5 + MNXM1105858 | cytosol_3 | - | HLX45_09620 | -
MNXR192436_c3_r | MNXM1 + MNXM40333 + MNXM1106067 → MNXM3 + MNXM1108175 | cytosol_3 | - | HLX45_11420 | -
MNXR192436_c3 | MNXM3 + MNXM1108175 → MNXM1 + MNXM40333 + MNXM1106067 | cytosol_3 | - | HLX45_05130 or (HLX45_05130 and HLX45_14090) | -
MNXR165700_c3_r | MNXM1 + MNXM1103936 + MNXM1094915 → MNXM1102376 + MNXM1104522 | cytosol_3 | - | - | -
MNXR188698_c3_r | MNXM1 + MNXM9 + MNXM40333 + MNXM1104522 → MNXM3 + MNXM29 + MNXM1104549 | cytosol_3 | - | HLX45_12130 or HLX45_12665 | -
MNXR188698_c3 | MNXM3 + MNXM29 + MNXM1104549 → MNXM1 + MNXM9 + MNXM40333 + MNXM1104522 | cytosol_3 | - | HLX45_05530 | -
MNXR100086_c3_r | MNXM1 + MNXM738702 + MNXM729302 + MNXM20 → H2O + MNXM741173 + MNXM5 | cytosol_3 | - | - | -
MNXR100277_c3 | MNXM741173 + MNXM3 → MNXM40333 + MNXM1280 | cytosol_3 | - | HLX45_06375 | -
MNXR95450_c3_r | 2 MNXM40333 → MNXM3 + MNXM728294 | cytosol_3 | - | HLX45_15850 | -
MNXR94757_c3 | MNXM3 + MNXM34808 + MNXM402 → MNXM11 + MNXM728294 + MNXM733471 | cytosol_3 | - | - | -
MNXR94759_c3 | MNXM3 + MNXM3447 + MNXM1107981 → MNXM11 + MNXM728294 + MNXM3693 | cytosol_3 | - | - | -
MNXR94771_c3 | MNXM3 + MNXM402 + MNXM3450 → MNXM11 + MNXM728294 + MNXM1771 | cytosol_3 | - | HLX45_06090 | -
MNXR94773_c3 | MNXM3 + MNXM1107981 + MNXM3452 → MNXM11 + MNXM728294 + MNXM2029 | cytosol_3 | - | - | -
MNXR95023_c3 | MNXM3 + MNXM1802 → MNXM1 + MNXM40333 + MNXM759 | cytosol_3 | - | - | -
MNXR157861_c3_r | MNXM1 + MNXM29 + MNXM738068 → H2O + MNXM1093058 | cytosol_3 | - | HLX45_01695 or HLX45_06475 | -
MNXR157861_c3 | H2O + MNXM1093058 → MNXM1 + MNXM29 + MNXM738068 | cytosol_3 | - | HLX45_11785 | -
MNXR157881_c3_r | MNXM1 + MNXM29 + MNXM741664 → H2O + MNXM1093062 | cytosol_3 | - | HLX45_01695 | -
MNXR157881_c3 | H2O + MNXM1093062 → MNXM1 + MNXM29 + MNXM741664 | cytosol_3 | - | HLX45_11900 | -
MNXR157886_c3_r | MNXM1 + MNXM76 + MNXM29 → H2O + MNXM1093063 | cytosol_3 | - | HLX45_01695 | -
MNXR157886_c3 | H2O + MNXM1093063 → MNXM1 + MNXM76 + MNXM29 | cytosol_3 | - | HLX45_10240 | -
MNXR100482_c3_r | MNXM1 + MNXM60 → MNXM13 + H2O | cytosol_3 | - | HLX45_00090 | -
MNXR100734_c3_r | MNXM1 + MNXM738702 + MNXM361 → MNXM5 + MNXM353 | cytosol_3 | - | HLX45_00225 or HLX45_15405 | -
MNXR100737_c3 | MNXM3 + MNXM353 → MNXM1 + MNXM40333 + MNXM1334 | cytosol_3 | - | HLX45_15885 | -
MNXR104846_c3 | H2O + MNXM1334 → MNXM9 + MNXM142 | cytosol_3 | - | HLX45_13025 | -
MNXR101251_c3 | MNXM142 + MNXM3 → MNXM1 + MNXM40333 + MNXM1492 | cytosol_3 | - | - | -
MNXR103332_c3 | H2O + MNXM1492 → MNXM9 + MNXM142 | cytosol_3 | - | HLX45_10995 | -
MNXR103402_c3 | MNXM142 + MNXM8 → MNXM1 + MNXM10 + MNXM114087 | cytosol_3 | - | HLX45_03000 | -
MNXR101242_c3_r | MNXM1 + MNXM738702 + MNXM2124 → MNXM737787 + MNXM5 | cytosol_3 | - | HLX45_11000 | -
MNXR103270_c3 | MNXM737787 + MNXM736316 → MNXM1 + MNXM1103302 + MNXM7660 | cytosol_3 | - | HLX45_12130 or HLX45_12665 | -
MNXR102137_c3_r | MNXM1 + MNXM9 + MNXM732471 → MNXM741175 + MNXM138 | cytosol_3 | - | HLX45_03775 | -
MNXR192558_c3 | MNXM1108206 + MNXM138 → MNXM1 + MNXM9 + MNXM465 | cytosol_3 | - | none (spontaneous) | -
MNXR104382_c3_r | MNXM25 + MNXM1 + MNXM123 → MNXM124865 + MNXM820 | cytosol_3 | - | - | -
MNXR152923_c3 | MNXM124865 + MNXM739518 → MNXM26 + MNXM1 + MNXM123 | cytosol_3 | - | HLX45_01310 | -
MNXR104650_c3_r | 5 MNXM1 + 3 MNXM738702 + MNXM726339 → 3 H2O + 3 MNXM5 + MNXM124865 | cytosol_3 | - | HLX45_13580 or HLX45_13905 | -
MNXR100493_c3 | 2 MNXM735438 + MNXM124865 → 2 MNXM1 + MNXM58 | cytosol_3 | - | HLX45_01695 or HLX45_06705 | -
MNXR189886_c3_r | MNXM1 + MNXM1105881 + MNXM1102128 → H2O + MNXM1104529 | cytosol_3 | - | HLX45_01430 or HLX45_06710 or HLX45_09635 | -
MNXR146653_c3 | MNXM73 + MNXM1104529 → MNXM9 + MNXM731472 | cytosol_3 | - | HLX45_00400 | -
MNXR190448_c3_r | MNXM9 + MNXM1103104 → H2O + MNXM1102189 | cytosol_3 | - | HLX45_13265 | -
MNXR190448_c3 | H2O + MNXM1102189 → MNXM9 + MNXM1103104 | cytosol_3 | - | - | -
MNXR188988_c3 | MNXM1103104 + MNXM1103553 → MNXM1 + MNXM1103285 + MNXM1104823 | cytosol_3 | - | HLX45_01430 or HLX45_06710 or HLX45_09635 | -
MNXR189906_c3 | MNXM1103104 + MNXM1103428 → MNXM1 + MNXM1104559 + MNXM1104823 | cytosol_3 | - | HLX45_11790 or HLX45_12285 | -
MNXR190163_c3_r | MNXM40333 + MNXM1104559 → MNXM728294 + MNXM1103428 | cytosol_3 | - | HLX45_09615 | -
MNXR189684_c3 | H2O + MNXM1103428 → MNXM1 + MNXM9 + MNXM1104559 | cytosol_3 | - | HLX45_09435 | -
MNXR190450_c3_r | MNXM9 + MNXM1104207 → H2O + MNXM2182 | cytosol_3 | - | - | -
MNXR190450_c3 | H2O + MNXM2182 → MNXM9 + MNXM1104207 | cytosol_3 | - | - | -
MNXR188732_c3_r | MNXM9 + MNXM1104207 → MNXM1103205 + MNXM761 | cytosol_3 | - | HLX45_00610 or HLX45_04155 | -
MNXR190121_c3_r | MNXM9 + MNXM1106047 → H2O + MNXM73 + MNXM1105881 | cytosol_3 | - | HLX45_06710 or HLX45_09635 or HLX45_11755 | -
MNXR190121_c3 | H2O + MNXM73 + MNXM1105881 → MNXM9 + MNXM1106047 | cytosol_3 | - | HLX45_06710 or HLX45_09635 or HLX45_11755 | -
MNXR103226_c3_r | MNXM9 + MNXM1365 → MNXM73 + MNXM1265 | cytosol_3 | - | HLX45_00865 | -
MNXR103226_c3 | MNXM73 + MNXM1265 → MNXM9 + MNXM1365 | cytosol_3 | - | HLX45_02955 or HLX45_03060 or HLX45_05430 or (HLX45_00355 and HLX45_00360 and HLX45_00365) or (HLX45_00355 and HLX45_00365 and HLX45_00370) | -
MNXR96709_c3 | MNXM1365 → MNXM9 + MNXM337 | cytosol_3 | - | - | -
MNXR95440_c3 | MNXM337 + MNXM37 → MNXM741173 + MNXM1458 | cytosol_3 | - | - | -
MNXR95436_c3 | MNXM1458 → MNXM1 + MNXM23 + MNXM421 | cytosol_3 | - | HLX45_00035 | -
MNXR95618_c3_r | MNXM23 + MNXM29 → MNXM1105732 + MNXM69 | cytosol_3 | - | HLX45_00740 or HLX45_00820 | -
MNXR100305_c3 | H2O + MNXM735438 + MNXM69 → MNXM1 + MNXM732620 + MNXM291 | cytosol_3 | - | HLX45_07670 | -
MNXR189722_c3 | MNXM732620 + MNXM738804 → H2O + MNXM1106044 | cytosol_3 | - | HLX45_00385 or HLX45_00685 or HLX45_14900 or HLX45_15335 | -
MNXR145591_c3 | MNXM741334 + MNXM1106044 → H2O + MNXM729076 + MNXM738804 | cytosol_3 | - | HLX45_01290 (can also be spontaneous) | -
MNXR106628_c3 | MNXM738804 → MNXM1275 | cytosol_3 | - | HLX45_07125 or (HLX45_01735 and HLX45_01740 and HLX45_01745) | -
MNXR106628_c3_r | MNXM1275 → MNXM738804 | cytosol_3 | - | HLX45_00260 | -
MNXR154657_c3_r | MNXM29 + MNXM738804 → H2O + MNXM1093061 | cytosol_3 | - | HLX45_02030 or HLX45_05060 or HLX45_09045 | -
MNXR154657_c3 | H2O + MNXM1093061 → MNXM29 + MNXM738804 | cytosol_3 | - | HLX45_12950 | -
MNXR100352_c3 | H2O + MNXM735438 + MNXM29 → MNXM729302 + MNXM732620 + MNXM69 | cytosol_3 | - | HLX45_11085 | -
MNXR100364_c3 | MNXM741173 + MNXM69 → MNXM20 + MNXM29 | cytosol_3 | - | HLX45_03290 or HLX45_10240 | -
MNXR95904_c3 | MNXM20 + MNXM792 → MNXM741173 + MNXM1410 | cytosol_3 | - | HLX45_10155 | -
MNXR95904_c3_r | MNXM741173 + MNXM1410 → MNXM20 + MNXM792 | cytosol_3 | - | HLX45_05810 | -
MNXR192556_c3 | MNXM20 + MNXM1108206 → MNXM741173 + MNXM46 | cytosol_3 | - | HLX45_05430 | -
MNXR103099_c3 | MNXM3 + MNXM46 → MNXM13 + MNXM40333 + MNXM73 | cytosol_3 | - | - | -
MNXR96085_c3_r | MNXM40333 + MNXM1177 → MNXM3 + MNXM1108206 | cytosol_3 | - | none (spontaneous) | -
MNXR153021_c3 | H2O + MNXM3 + MNXM37 + MNXM1108206 → MNXM1 + MNXM741173 + MNXM11 + MNXM728294 + MNXM1107821 | cytosol_3 | - | HLX45_15850 | -
MNXR192440_c3 | H2O + MNXM1107821 → MNXM729302 + MNXM1108206 | cytosol_3 | - | HLX45_01240 | -
MNXR96085_c3 | MNXM3 + MNXM1108206 → MNXM40333 + MNXM1177 | cytosol_3 | - | HLX45_05825 or (HLX45_05820 and HLX45_05825) | -
MNXR190870_c3_r | MNXM40333 + MNXM1102191 → MNXM3 + MNXM1103302 | cytosol_3 | - | HLX45_11790 or HLX45_12285 | -
MNXR95256_c3 | MNXM3 + MNXM730 → MNXM40333 + MNXM1384 | cytosol_3 | - | HLX45_11045 | -
MNXR97053_c3_r | MNXM40333 + MNXM411 → MNXM3 + MNXM266 | cytosol_3 | - | HLX45_06060 or HLX45_12980 | -
MNXR97053_c3 | MNXM3 + MNXM266 → MNXM40333 + MNXM411 | cytosol_3 | - | HLX45_03095 | -
MNXR96117_c3_r | MNXM40333 + MNXM735047 → MNXM3 + MNXM432 | cytosol_3 | - | HLX45_06060 or HLX45_11790 or HLX45_12285 or HLX45_12980 | -
MNXR95433_c3 | MNXM3 + MNXM704 → MNXM1 + MNXM40333 + MNXM266 | cytosol_3 | - | HLX45_07935 | -
MNXR102033_c3 | H2O + MNXM266 → MNXM9 + MNXM704 | cytosol_3 | - | HLX45_06135 | -
MNXR103332_c3_r | MNXM9 + MNXM142 → H2O + MNXM1492 | cytosol_3 | - | - | -
MNXR188878_c3_r | MNXM9 + MNXM40333 + MNXM1104774 → MNXM25 + MNXM727276 + MNXM3 | cytosol_3 | - | HLX45_00865 | -
MNXR145548_c3_r | MNXM25 + MNXM23 → MNXM1104204 | cytosol_3 | - | - | -
MNXR145548_c3 | MNXM1104204 → MNXM25 + MNXM23 | cytosol_3 | - | HLX45_00620 | -
MNXR95696_c3_r | MNXM23 + MNXM331 → MNXM20 + MNXM1105731 | cytosol_3 | - | HLX45_14315 | -
MNXR97139_c3 | MNXM20 + MNXM943 → H2O + MNXM1 + MNXM741173 + MNXM1438 | cytosol_3 | - | HLX45_00155 | -
MNXR103138_c3 | 2 H2O + MNXM8 + MNXM1438 → MNXM1 + MNXM10 + MNXM792 | cytosol_3 | - | HLX45_05530 | -
MNXR144972_c3 | H2O + MNXM741173 + MNXM8 → MNXM1 + MNXM729302 + MNXM10 + MNXM20 | cytosol_3 | - | HLX45_05545 | -
MNXR190730_c3 | MNXM20 + MNXM728337 → MNXM741173 + MNXM1103447 | cytosol_3 | - | - | -
MNXR188589_c3 | MNXM727276 + MNXM8 + MNXM1103447 → MNXM13 + MNXM10 + MNXM1105985 | cytosol_3 | - | HLX45_12400 | -
MNXR190541_c3 | MNXM735438 + 2 MNXM1105985 → 2 H2O + 2 MNXM1104649 | cytosol_3 | - | HLX45_06465 or HLX45_06470 | -
MNXR190730_c3_r | MNXM741173 + MNXM1103447 → MNXM20 + MNXM728337 | cytosol_3 | - | HLX45_01880 | -
MNXR102220_c3 | MNXM20 + MNXM741175 → MNXM741173 + MNXM1093051 | cytosol_3 | - | HLX45_09235 | -
MNXR145080_c3 | MNXM741173 + MNXM3 + MNXM90886 → MNXM11 + MNXM728294 + MNXM731032 | cytosol_3 | - | - | -
MNXR95852_c3 | MNXM741173 + MNXM1456 → MNXM20 + MNXM1482 | cytosol_3 | - | HLX45_13940 | -
MNXR100642_c3 | H2O + MNXM1482 → MNXM9 + MNXM1281 | cytosol_3 | - | HLX45_15790 | -
MNXR100587_c3 | H2O + 2 MNXM8 + MNXM1281 → 3 MNXM1 + 2 MNXM10 + MNXM1107769 | cytosol_3 | - | HLX45_06705 | -
MNXR126234_c3 | MNXM20 + MNXM741664 → MNXM741173 + MNXM730221 | cytosol_3 | - | - | -